# Valine, leucine and isoleucine degradation - Sulfitobacter sp. JL08
KEGG pathway suli00280
Organism: Sulfitobacter sp. JL08 (Prokaryotes > Bacteria > Alphaproteobacteria > Sulfitobacter)
The steps and any description are KEGG's general ones. This genome's genes are matched to them by orthology.
Class: Metabolism > Amino acid metabolism

[Propanoyl-CoA metabolism, propanoyl-CoA => succinyl-CoA (module M00741, complete in this genome)]
(1) Propanoyl-CoA => (S)-Methylmalonyl-CoA. ATP + Propanoyl-CoA + HCO3- <=> ADP + Orthophosphate + (S)-Methylmalonyl-CoA (R01859, EC 6.4.1.3). Catalysed by propionyl-CoA carboxylase alpha subunit: C1J05_05025; propionyl-CoA carboxylase beta subunit: C1J05_05000.
(2) (S)-Methylmalonyl-CoA <=> (R)-Methylmalonyl-CoA. (R)-Methylmalonyl-CoA <=> (S)-Methylmalonyl-CoA (R02765, EC 5.1.99.1). Catalysed by methylmalonyl-CoA/ethylmalonyl-CoA epimerase: mce (C1J05_16590).
(3) (R)-Methylmalonyl-CoA <=> Succinyl-CoA (R00833, EC 5.4.99.2). Catalysed by methylmalonyl-CoA mutase: C1J05_05045.

[Leucine degradation, leucine => acetoacetate + acetyl-CoA (module M00036, partly present)]
(1) L-Leucine <=> 4-Methyl-2-oxopentanoate. L-Leucine + 2-Oxoglutarate <=> 4-Methyl-2-oxopentanoate + L-Glutamate (R01090, EC 2.6.1.42). Catalysed by branched-chain amino acid aminotransferase: C1J05_17940, C1J05_20575, C1J05_19925.
(2) 4-Methyl-2-oxopentanoate + Enzyme N6-(lipoyl)lysine => [Dihydrolipoyllysine-residue (2-methylpropanoyl)transferase] S-(3-methylbutanoyl)dihydrolipoyllysine. 4-Methyl-2-oxopentanoate + Thiamin diphosphate <=> 3-Methyl-1-hydroxybutyl-ThPP + CO2 (R07601, EC 1.2.4.4). Catalysed by 2-oxoisovalerate dehydrogenase E1 component: pdhA (C1J05_05890), C1J05_10170. Then: 3-Methyl-1-hydroxybutyl-ThPP + Enzyme N6-(lipoyl)lysine <=> [Dihydrolipoyllysine-residue (2-methylpropanoyl)transferase] S-(3-methylbutanoyl)dihydrolipoyllysine + Thiamin diphosphate (R07602, EC 1.2.4.4). Catalysed by 2-oxoisovalerate dehydrogenase E1 component: pdhA, C1J05_10170.
(3) [Dihydrolipoyllysine-residue (2-methylpropanoyl)transferase] S-(3-methylbutanoyl)dihydrolipoyllysine => 3-Methylbutanoyl-CoA + Enzyme N6-(dihydrolipoyl)lysine. Reaction R04097. No gene is listed for this step.
(4) Enzyme N6-(dihydrolipoyl)lysine => Enzyme N6-(lipoyl)lysine. Enzyme N6-(dihydrolipoyl)lysine + NAD+ <=> Enzyme N6-(lipoyl)lysine + NADH + H+ (R07618, EC 1.8.1.4). Catalysed by dihydrolipoyl dehydrogenase: lpdA (C1J05_08865), lpdA (C1J05_18155), C1J05_02835.
(5) From the product of step 3: 3-Methylbutanoyl-CoA => 3-Methylcrotonyl-CoA. 3-Methylbutanoyl-CoA + FAD <=> 3-Methylcrotonyl-CoA + FADH2 (R04095, EC 1.3.8.4, 1.3.8.7). Catalysed by acyl-CoA dehydrogenase: C1J05_03645, C1J05_19870, C1J05_07010, C1J05_15605, C1J05_15950; isovaleryl-CoA dehydrogenase: C1J05_13395.
(6) 3-Methylcrotonyl-CoA => 3-Methylglutaconyl-CoA. ATP + 3-Methylcrotonyl-CoA + HCO3- <=> ADP + Orthophosphate + 3-Methylglutaconyl-CoA (R04138, EC 6.4.1.4). Catalysed by 3-methylcrotonyl-CoA carboxylase alpha subunit: C1J05_13370; 3-methylcrotonyl-CoA carboxylase beta subunit: C1J05_13375.
(7) 3-Methylglutaconyl-CoA <=> (S)-3-Hydroxy-3-methylglutaryl-CoA. (S)-3-Hydroxy-3-methylglutaryl-CoA <=> 3-Methylglutaconyl-CoA + H2O (R02085, EC 4.2.1.18). Catalysed by methylglutaconyl-CoA hydratase: C1J05_13350.
(8) (S)-3-Hydroxy-3-methylglutaryl-CoA => Acetoacetate. (S)-3-Hydroxy-3-methylglutaryl-CoA <=> Acetyl-CoA + Acetoacetate (R01360, EC 4.1.3.4). Catalysed by hydroxymethylglutaryl-CoA lyase: C1J05_13355.

[Further reactions]
3-Methyl-2-oxobutanoic acid + Thiamin diphosphate => 2-Methyl-1-hydroxypropyl-ThPP. 3-Methyl-2-oxobutanoic acid + Thiamin diphosphate <=> 2-Methyl-1-hydroxypropyl-ThPP + CO2 (R07599, EC 1.2.4.4). Catalysed by 2-oxoisovalerate dehydrogenase E1 component: pdhA, C1J05_10170.
2-Methyl-1-hydroxypropyl-ThPP + Enzyme N6-(lipoyl)lysine <=> [Dihydrolipoyllysine-residue (2-methylpropanoyl)transferase] S-(2-methylpropanoyl)dihydrolipoyllysine + Thiamin diphosphate (R07600, EC 1.2.4.4). Catalysed by 2-oxoisovalerate dehydrogenase E1 component: pdhA, C1J05_10170.
(S)-3-Methyl-2-oxopentanoic acid + Thiamin diphosphate => 2-Methyl-1-hydroxybutyl-ThPP. (S)-3-Methyl-2-oxopentanoic acid + Thiamin diphosphate <=> 2-Methyl-1-hydroxybutyl-ThPP + CO2 (R07603, EC 1.2.4.4). Catalysed by 2-oxoisovalerate dehydrogenase E1 component: pdhA, C1J05_10170.
Enzyme N6-(lipoyl)lysine + 2-Methyl-1-hydroxybutyl-ThPP => [Dihydrolipoyllysine-residue (2-methylpropanoyl)transferase] S-(2-methylbutanoyl)dihydrolipoyllysine + Thiamin diphosphate. 2-Methyl-1-hydroxybutyl-ThPP + Enzyme N6-(lipoyl)lysine <=> [Dihydrolipoyllysine-residue (2-methylpropanoyl)transferase] S-(2-methylbutanoyl)dihydrolipoyllysine + Thiamin diphosphate (R07604, EC 1.2.4.4). Catalysed by 2-oxoisovalerate dehydrogenase E1 component: pdhA, C1J05_10170.
(S)-2-Methylbutanoyl-CoA => 2-Methylbut-2-enoyl-CoA. (S)-2-Methylbutanoyl-CoA + Acceptor <=> 2-Methylbut-2-enoyl-CoA + Reduced acceptor (R03172, EC 1.3.8.7). Catalysed by acyl-CoA dehydrogenase: C1J05_03645, C1J05_19870, C1J05_07010, C1J05_15605, C1J05_15950.
2-Methylbut-2-enoyl-CoA => (2S,3S)-3-Hydroxy-2-methylbutanoyl-CoA. (2S,3S)-3-Hydroxy-2-methylbutanoyl-CoA <=> 2-Methylbut-2-enoyl-CoA + H2O (R04204, EC 4.2.1.17). Catalysed by 3-hydroxyacyl-CoA dehydrogenase / enoyl-CoA hydratase / 3-hydroxybutyryl-CoA epimerase: C1J05_15965.
(2S,3S)-3-Hydroxy-2-methylbutanoyl-CoA <=> 2-Methylacetoacetyl-CoA. (2S,3S)-3-Hydroxy-2-methylbutanoyl-CoA + NAD+ <=> 2-Methylacetoacetyl-CoA + NADH + H+ (R04203, EC 1.1.1.35). Catalysed by 3-hydroxyacyl-CoA dehydrogenase / enoyl-CoA hydratase / 3-hydroxybutyryl-CoA epimerase: C1J05_15965.
Acetyl-CoA <=> Acetoacetyl-CoA. 2 Acetyl-CoA <=> CoA + Acetoacetyl-CoA (R00238, EC 2.3.1.9). Catalysed by acetyl-CoA C-acetyltransferase: C1J05_21050, C1J05_18935, C1J05_18245, C1J05_00570, C1J05_15960.
2-Methylpropanoyl-CoA => 2-Methylprop-2-enoyl-CoA. 2-Methylpropanoyl-CoA + Acceptor <=> 2-Methylprop-2-enoyl-CoA + Reduced acceptor (R02661, EC 1.3.8.7). Catalysed by acyl-CoA dehydrogenase: C1J05_03645, C1J05_19870, C1J05_07010, C1J05_15605, C1J05_15950.
2-Methylprop-2-enoyl-CoA => (S)-3-Hydroxyisobutyryl-CoA. 2-Methylprop-2-enoyl-CoA + H2O <=> (S)-3-Hydroxyisobutyryl-CoA (R04224, EC 4.2.1.17). Catalysed by 3-hydroxyacyl-CoA dehydrogenase / enoyl-CoA hydratase / 3-hydroxybutyryl-CoA epimerase: C1J05_15965.
(S)-3-Hydroxyisobutyrate <=> (S)-Methylmalonate semialdehyde. (S)-3-Hydroxyisobutyrate + NAD+ <=> (S)-Methylmalonate semialdehyde + NADH + H+ (R05066, EC 1.1.1.31). Catalysed by 3-hydroxyisobutyrate dehydrogenase: C1J05_14610, C1J05_09750, C1J05_14235.
(S)-Methylmalonate semialdehyde => Methylmalonate. (S)-Methylmalonate semialdehyde + NAD+ + H2O <=> Methylmalonate + NADH + H+ (R03869, EC 1.2.1.3). Catalysed by aldehyde dehydrogenase (NAD+): C1J05_00245, C1J05_00655, C1J05_00785.
Methylmalonate => (R)-Methylmalonyl-CoA. Methylmalonate + CoA + ATP <=> (R)-Methylmalonyl-CoA + AMP + Diphosphate (R03383, EC 6.2.1.-). Catalysed by malonyl-CoA/methylmalonyl-CoA synthetase: C1J05_07310.
3-Methylcrotonyl-CoA <=> 3-Hydroxyisovaleryl-CoA. 3-Hydroxyisovaleryl-CoA <=> 3-Methylcrotonyl-CoA + H2O (R04137, EC 4.2.1.17). Catalysed by 3-hydroxyacyl-CoA dehydrogenase / enoyl-CoA hydratase / 3-hydroxybutyryl-CoA epimerase: C1J05_15965.
Acetoacetate <=> Acetoacetyl-CoA. Succinyl-CoA + Acetoacetate <=> Succinate + Acetoacetyl-CoA (R00410, EC 2.8.3.5). Catalysed by 3-oxoacid CoA-transferase subunit A: C1J05_15285; 3-oxoacid CoA-transferase subunit B: C1J05_15290.
L-Valine <=> 3-Methyl-2-oxobutanoic acid. L-Valine + 2-Oxoglutarate <=> 3-Methyl-2-oxobutanoic acid + L-Glutamate (R01214, EC 2.6.1.42). Catalysed by branched-chain amino acid aminotransferase: C1J05_17940, C1J05_20575, C1J05_19925.
2-Methyl-3-oxopropanoate => Propanoyl-CoA. 2-Methyl-3-oxopropanoate + CoA + NAD+ <=> Propanoyl-CoA + CO2 + NADH + H+ (R00922, EC 1.2.1.27). Catalysed by malonate-semialdehyde dehydrogenase (acetylating) / methylmalonate-semialdehyde dehydrogenase: mmsA (C1J05_08945).
L-Isoleucine <=> (S)-3-Methyl-2-oxopentanoic acid. L-Isoleucine + 2-Oxoglutarate <=> (S)-3-Methyl-2-oxopentanoic acid + L-Glutamate (R02199, EC 2.6.1.42). Catalysed by branched-chain amino acid aminotransferase: C1J05_17940, C1J05_20575, C1J05_19925.
L-3-Aminoisobutanoate <=> (S)-Methylmalonate semialdehyde. L-3-Aminoisobutanoate + 2-Oxoglutarate <=> (S)-Methylmalonate semialdehyde + L-Glutamate (R04188, EC 2.6.1.22). Catalysed by 4-aminobutyrate aminotransferase / (S)-3-amino-2-methylpropionate transaminase / 5-aminovalerate transaminase: gabT (C1J05_15670).

[Modules complete in this genome]
Propanoyl-CoA metabolism, propanoyl-CoA => succinyl-CoA (M00741)
